One subsystem of AGORA 1.03 Streptococcus agalactiae A909, a genome-scale metabolic model of Streptococcus agalactiae A909: 33 reactions and 39 genes.

1. 6-phospho-beta-glucosidase, EC 3.2.1.86
   Water + Salicin 6-phosphate → 2-(Hydroxymethyl)phenol + D-Glucose 6-phosphate  (cytosol)
   Genes: g.352.peg.1014 or g.352.peg.984

2. alpha-D-Glucose 6-phosphate ketol-isomerase, EC 5.1.3.15, 5.3.1.9
   D-Glucose 6-phosphate ⇌ beta-D-glucose 6-phosphate  (cytosol)
   Genes: g.352.peg.1518

3. beta-D-Glucose 6-phosphate ketol-isomerase, EC 5.3.1.9
   beta-D-glucose 6-phosphate ⇌ D-Fructose 6-phosphate  (cytosol)
   Genes: g.352.peg.1518

4. Phosphofructokinase, EC 2.7.1.11
   ATP + D-Fructose 6-phosphate → ADP + D-Fructose 1,6-bisphosphate + proton  (cytosol)
   Genes: 205921.3.peg.932

5. Fructose-Bisphosphate Aldolase, EC 4.1.2.13
   D-Fructose 1,6-bisphosphate ⇌ Dihydroxyacetone phosphate + Glyceraldehyde 3-phosphate  (cytosol)
   Genes: 205921.3.peg.124

6. Triose-Phosphate Isomerase, EC 5.3.1.1
   Dihydroxyacetone phosphate ⇌ Glyceraldehyde 3-phosphate  (cytosol)
   Genes: 205921.3.peg.589

7. Glyceraldehyde-3-Phosphate Dehydrogenase, EC 1.2.1.12, 1.2.1.59
   Glyceraldehyde 3-phosphate + Nicotinamide adenine dinucleotide + hydrogenphosphate ⇌ 3-Phospho-D-glyceroyl phosphate + proton + Nicotinamide adenine dinucleotide - reduced  (cytosol)
   Genes: 205921.3.peg.1310

8. D-Glyceraldehyde-3-phosphate:NADP+ oxidoreductase(phosphorylating)
   Glyceraldehyde 3-phosphate + Nicotinamide adenine dinucleotide phosphate + hydrogenphosphate ⇌ 3-Phospho-D-glyceroyl phosphate + proton + Nicotinamide adenine dinucleotide phosphate - reduced  (cytosol)
   Genes: 205921.3.peg.844

9. Phosphoglycerate Kinase, EC 2.7.2.3
   3-Phospho-D-glycerate + ATP ⇌ 3-Phospho-D-glyceroyl phosphate + ADP  (cytosol)
   Genes: 205921.3.peg.1308

10. Fructose-Bisphosphatase, EC 3.1.3.11
   D-Fructose 1,6-bisphosphate + Water → D-Fructose 6-phosphate + hydrogenphosphate  (cytosol)
   Genes: 205921.3.peg.710

11. Glucose-6-Phosphate Isomerase, EC 5.3.1.9
   D-Glucose 6-phosphate ⇌ D-Fructose 6-phosphate  (cytosol)
   Genes: 205921.3.peg.440

12. Phosphoglucomutase, EC 5.4.2.2, 5.4.2.5, 5.4.2.8
   D-Glucose 1-phosphate ⇌ D-Glucose 6-phosphate  (cytosol)
   Genes: g.352.peg.685

13. Salicin 6 phosphate glucohydrolase
   Water + Salicin 6-phosphate → 2-(Hydroxymethyl)phenol + beta-D-glucose 6-phosphate  (cytosol)
   Genes: (g.352.peg.984 or g.352.peg.1014) or (g.352.peg.984 or g.352.peg.1014)

14. Arbutin 6-phosphate glucohydrolase, EC 3.2.1.86
   Arbutin 6-phosphate + Water → D-Glucose 6-phosphate + Hydroquinone  (cytosol)
   Genes: g.352.peg.1014 or g.352.peg.984

15. Arbutin 6-phosphate glucohydrolase
   Arbutin 6-phosphate + Water → beta-D-glucose 6-phosphate + Hydroquinone  (cytosol)
   Genes: (g.352.peg.984 or g.352.peg.1014) or (g.352.peg.1014 or g.352.peg.984)

16. Acetyl Coenzyme A Synthetase, EC 6.2.1.1
   acetate + ATP + Coenzyme A → Acetyl-CoA + AMP + Diphosphate  (cytosol)

17. pyruvate dehydrogenase (dihydrolipoamide) reversible, EC 2.3.1.12, 2.3.1.168
   S-Acetyldihydrolipoamide + Coenzyme A ⇌ Acetyl-CoA + dihydrolipoamide  (cytosol)
   Genes: g.352.peg.2063

18. pyruvate dehydrogenase (dihydrolipoamide dehydrogenase)
   dihydrolipoamide + Nicotinamide adenine dinucleotide → proton + lipoamide + Nicotinamide adenine dinucleotide - reduced  (cytosol)
   Genes: g.352.peg.2078 or g.352.peg.836

19. pyruvate dehydrogenase (lipoamide), EC 1.2.4.1
   proton + lipoamide + pyruvate → S-Acetyldihydrolipoamide + carbon dioxide  (cytosol)

20. alcohol dehydrogenase (ethanol), EC 1.1.1.1, 1.1.1.71
   ethanol + Nicotinamide adenine dinucleotide ⇌ acetaldehyde + proton + Nicotinamide adenine dinucleotide - reduced  (cytosol)
   Genes: (g.352.peg.1736 or g.352.peg.1590 or g.352.peg.1601 or g.352.peg.1629) or (g.352.peg.1736 or g.352.peg.1601 or g.352.peg.1590 or g.352.peg.1629)

21. 6-phospho-beta-glucosidase
   6-Phospho-beta-D-glucosyl-(1,4)-D-glucose + Water → D-Glucose 6-phosphate + D-glucose  (cytosol)
   Genes: (g.352.peg.1014 or g.352.peg.984) or (g.352.peg.1014 or g.352.peg.984)

22. aldose 1-epimerase (glucose), reversible
   beta D-glucose ⇌ D-glucose  (cytosol)
   Genes: g.352.peg.1909 or g.352.peg.1020

23. Hexokinase (D-Glucose:ATP), EC 2.7.1.1, 2.7.1.2
   ATP + D-glucose → ADP + D-Glucose 6-phosphate + proton  (cytosol)
   Genes: 205921.3.peg.584

24. Enolase, EC 4.2.1.11
   D-Glycerate 2-phosphate ⇌ Water + Phosphoenolpyruvate  (cytosol)
   Genes: 205921.3.peg.754

25. Pyruvate Kinase, EC 2.7.1.40
   ADP + proton + Phosphoenolpyruvate → ATP + pyruvate  (cytosol)
   Genes: g.352.peg.2062

26. L-Lactate Dehydrogenase, EC 1.1.1.27
   (S)-lactate + Nicotinamide adenine dinucleotide ⇌ proton + Nicotinamide adenine dinucleotide - reduced + pyruvate  (cytosol)
   Genes: (g.352.peg.2030 or g.352.peg.26) or (g.352.peg.2030 or g.352.peg.26)

27. Pyruvate,phosphate dikinase., EC 2.7.9.1
   ATP + hydrogenphosphate + pyruvate → AMP + proton + Phosphoenolpyruvate + Diphosphate  (cytosol)
   Genes: g.352.peg.441

28. fructose-1-phosphate kinase, EC 2.7.1.56
   ATP + D-Fructose 1-phosphate → ADP + D-Fructose 1,6-bisphosphate + proton  (cytosol)
   Genes: 205921.3.peg.1657

29. glucose-1-phosphate adenylyltransferase, EC 2.7.7.27
   ATP + D-Glucose 1-phosphate + proton → ADP alpha-D-glucoside(2-) + Diphosphate  (cytosol)
   Genes: g.352.peg.2052 and g.352.peg.2080

30. ATPD-glucose 6-phosphotransferase
   ATP + beta D-glucose → ADP + beta-D-glucose 6-phosphate + proton  (cytosol)
   Genes: g.352.peg.1791

31. Phosphoenolpyruvate Carboxykinase (GTP)
   GTP + Oxaloacetate → carbon dioxide + GDP + Phosphoenolpyruvate  (cytosol)
   Genes: g.352.peg.60

32. Phosphofructokinase, EC 2.7.1.11, 2.7.1.144, 2.7.1.56
   ATP + D-Tagatose 6-phosphate → ADP + proton + D-Tagatose 1,6-biphosphate  (cytosol)
   Genes: (g.352.peg.430 and g.352.peg.621) or g.352.peg.2047 or g.352.peg.133 or (g.352.peg.1251 or g.352.peg.1848)

33. Phosphoglycerate Mutase, EC 5.4.2.1, 5.4.2.11, 5.4.2.12
   D-Glycerate 2-phosphate ⇌ 3-Phospho-D-glycerate  (cytosol)
   Genes: 205921.3.peg.550

Subsystem: Glycolysis/gluconeogenesis